One subsystem of Path2Models BMID000000142694, a genome-scale metabolic model of Synechocystis sp. PCC 6803: 56 reactions and 65 genes.
The model assigns no subsystems; reactions are grouped by the KEGG pathway of their KEGG reaction, so a group may be only a fragment of its pathway. Arrows are two-way because the pipeline did not curate directions.

- UDP + ADP ⇌ ATP + UMP(2-) in the intracellular. ATP:UMP phosphotransferase (EC 2.7.4.14, 2.7.4.22, 2.7.4.25, 2.7.4.4), encoded by MYO_120060 or MYO_116050 or MetaCyc_GJOT_1610_MONOMER or MetaCyc_GJOT_2014_MONOMER.
- uracil + 5-phosphoribosyl diphosphate ⇌ diphosphate(3-) + UMP(2-) in the intracellular. UMP:diphosphate phospho-alpha-D-ribosyltransferase (EC 2.4.2.9), encoded by MYO_11920 or MYO_124670 or MetaCyc_GJOT_193_MONOMER or MetaCyc_GJOT_2484_MONOMER.
- orotate + 5-phosphoribosyl diphosphate ⇌ diphosphate(3-) + orotidine 5'-phosphate(3-) in the intracellular. Orotidine-5'-phosphate:diphosphate phospho-alpha-D-ribosyl-transferase (EC 2.4.2.10), encoded by MYO_121340 or MetaCyc_GJOT_2144_MONOMER.
- H(+) + orotidine 5'-phosphate(3-) ⇌ CO(2) + UMP(2-) in the intracellular. orotidine-5'-phosphate carboxy-lyase (UMP-forming) (EC 4.1.1.23), encoded by MYO_112480 or MetaCyc_GJOT_1252_MONOMER.
- H2O + UMP(2-) ⇌ uridine + phosphate in the intracellular. Uridine 5'-monophosphate phosphohydrolase (EC 3.1.3.1, 3.1.3.2, 3.1.3.25, 3.1.3.31, 3.1.3.5, 3.1.4.16), encoded by MYO_131580 or MYO_19130.
- H(+) + H2O + cytidine ⇌ NH4(+) + uridine in the intracellular. Cytidine aminohydrolase (EC 3.5.4.5), encoded by MYO_21080 or MYO_3350 or MetaCyc_GJOT_3397_MONOMER or MetaCyc_GJOT_3339_MONOMER.
- H(+) + H2O + CTP(3-) ⇌ UTP (3-) + NH4(+) in the intracellular. CTP aminohydrolase (EC 3.5.4.13), encoded by MYO_115890.
- 2 H(+) + CTP(3-) + ADP + phosphate ⇌ UTP (3-) + NH4(+) + ATP in the intracellular. UTP:ammonia ligase (ADP-forming) (EC 6.3.4.2), encoded by MYO_117420.
- H(+) + H2O + dCTP(3-) ⇌ NH4(+) + dUTP(3-) in the intracellular. dCTP aminohydrolase (EC 3.5.4.13, 3.5.4.14), encoded by MYO_115890 or MetaCyc_GJOT_1594_MONOMER.
- H(+) + ATP + dUDP ⇌ dUTP(3-) + ADP in the intracellular. ATP:dUDP phosphotransferase (EC 2.7.4.6), encoded by MYO_120430 or MetaCyc_GJOT_2053_MONOMER.
- H2O + dUTP(3-) ⇌ H(+) + diphosphate(3-) + dUMP in the intracellular. dUTP nucleotidohydrolase (EC 3.6.1.19, 3.6.1.23), encoded by MYO_119800 or MYO_14730.
- H(+) + (6R)-5,10-methylenetetrahydrofolate + dUMP + NADPH ⇌ dTMP + NADP(+) + (6S)-5,6,7,8-tetrahydrofolate in the intracellular. 5,10-methylenetetrahydrofolate,NADPH:dUMP C-methyltransferase (EC 2.1.1.148), encoded by MYO_15040 or MetaCyc_GJOT_504_MONOMER.
- dTDP + ADP ⇌ dTMP + ATP in the intracellular. ATP:dTMP phosphotransferase (EC 2.7.4.12, 2.7.4.9), encoded by MYO_121550 or MetaCyc_GJOT_2166_MONOMER.
- H2O + dTMP ⇌ thymidine + phosphate in the intracellular. Thymidylate 5'-phosphohydrolase (EC 3.1.3.35, 3.1.3.5), encoded by MYO_131580 or MYO_19130.
- H(+) + dTMP + ADP ⇌ ATP + thymidine in the intracellular. ATP:thymidine 5'-phosphotransferase (EC 2.7.1.21), no gene assigned.
- thymidine + phosphate ⇌ thymine + 2-deoxy-alpha-D-ribose 1-phosphate(2-) in the intracellular. thymidine:phosphate deoxy-alpha-D-ribosyltransferase (EC 2.4.2.2, 2.4.2.4), no gene assigned.
- (6R)-5,10-methylenetetrahydrofolate + dUMP ⇌ dTMP + dihydrofolate(2-) in the intracellular. 5,10-Methylenetetrahydrofolate:dUMP C-methyltransferase (EC 2.1.1.45), no gene assigned.
- H(+) + thioredoxin disulfide + NADPH ⇌ thioredoxin + NADP(+) in the intracellular. NADPH:oxidized-thioredoxin oxidoreductase (EC 1.6.4.5, 1.8.1.9), encoded by MYO_131960.
- H(+) + 3-oxopropanoate + NADPH ⇌ NADP(+) + 3-hydroxypropanoate in the intracellular. 3-hydroxypropionate:NADP+ oxidoreductase (EC 1.1.1.-, 1.1.1.298), encoded by MetaCyc_GJOT_2768_MONOMER.
- thioredoxin + UDP ⇌ thioredoxin disulfide + H2O + dUDP in the intracellular. 2'-Deoxyuridine 5'-diphosphate:oxidized-thioredoxin 2'-oxidoreductase (EC 1.17.4.1), encoded by MYO_117770 or MYO_131820 or MetaCyc_GJOT_1782_MONOMER.
- dUDP + ADP ⇌ dUMP + ATP in the intracellular. ATP:dUMP phosphotransferase (EC 2.7.4.14, 2.7.4.22, 2.7.4.25, 2.7.4.4, 2.7.4.9, 2.7.4.-), encoded by MYO_121550.
- thioredoxin + CDP ⇌ thioredoxin disulfide + H2O + dCDP in the intracellular. 2'-Deoxycytidine diphosphate:oxidized-thioredoxin 2'-oxidoreductase (EC 1.17.4.1), encoded by MYO_117770 or MYO_131820 or MetaCyc_GJOT_1782_MONOMER.
- H(+) + ATP + dCDP ⇌ dCTP(3-) + ADP in the intracellular. ATP:dCDP phosphotransferase (EC 2.7.4.6), encoded by MYO_120430 or MetaCyc_GJOT_2053_MONOMER.
- diphosphate(3-) + DNA ⇌ dCTP(3-) + DNA in the intracellular. Deoxycytidine triphosphate:DNA deoxynucleotidyltransferase (DNA-directed) (EC 2.7.7.7), encoded by MYO_119330 or MYO_125520 or MYO_128110 or MYO_12980 or MYO_132000 or MYO_16730 or MYO_19800.
- diphosphate(3-) + DNA ⇌ dTTP(3-) + DNA in the intracellular. deoxythymidine triphosphate:DNA deoxynucleotidyltransferase (DNA-directed) (EC 2.7.7.7), encoded by MYO_119330 or MYO_125520 or MYO_128110 or MYO_12980 or MYO_132000 or MYO_16730 or MYO_19800.
- H(+) + dTDP + ATP ⇌ dTTP(3-) + ADP in the intracellular. ATP:dTDP phosphotransferase (EC 2.7.4.6), encoded by MYO_120430 or MetaCyc_GJOT_2053_MONOMER.
- dCDP + ADP ⇌ dCMP(2-) + ATP in the intracellular. ATP:dCMP phosphotransferase (EC 2.7.4.14, 2.7.4.25, 2.7.4.-), encoded by MYO_116050 or MetaCyc_GJOT_1610_MONOMER.
- H2O + dCMP(2-) ⇌ 2'-deoxycytidine + phosphate in the intracellular. 2'-Deoxycytidine 5'-monophosphate phosphohydrolase (EC 3.1.3.-, 3.1.3.5), encoded by MYO_131580 or MYO_19130.
- H(+) + H2O + 2'-deoxycytidine ⇌ NH4(+) + 2'-deoxyuridine in the intracellular. Deoxycytidine aminohydrolase (EC 3.5.4.14, 3.5.4.5), encoded by MYO_21080 or MYO_3350.
- H(+) + H2O + (Z)-3-aminoacrylate ⇌ NH4(+) + 3-oxopropanoate in the intracellular. R09983 (EC 3.5.1.-), no gene assigned.
- H(+) + H2O + cytosine ⇌ NH4(+) + uracil in the intracellular. Cytosine aminohydrolase (EC 3.5.4.1), encoded by MetaCyc_GJOT_963_MONOMER.
- H(+) + (Z)-3-ureidoacrylate peracid + flavin mononucleotide ⇌ uracil + FMNH2 + dioxygen in the intracellular. uracil,FMNH2:oxygen oxidoreductase (uracil hydroxylating, ring-opening) (EC 1.14.99.46), no gene assigned.
- uridine + phosphate ⇌ uracil + alpha-D-ribose 1-phosphate(2-) in the intracellular. Uridine:phosphate alpha-D-ribosyltransferase (EC 2.4.2.2, 2.4.2.3), no gene assigned.
- H2O + dCDP ⇌ H(+) + dCMP(2-) + phosphate in the intracellular. dCDP nucleotidohydrolase (EC 3.6.1.12, 3.6.1.15, 3.6.1.19, 3.6.1.6, 3.6.1.9), encoded by MYO_116050.
- diphosphate(3-) + A 3'-phosphopolynucleotide ⇌ UTP (3-) + A 3'-phosphopolynucleotide in the intracellular. UTP:RNA uridylyltransferase (EC 2.7.7.48, 2.7.7.52, 2.7.7.6), encoded by MYO_117090 or MYO_118890 or MYO_17560 or MYO_17950 or MYO_17960.
- UDP + A 3'-phosphopolynucleotide ⇌ A 3'-phosphopolynucleotide + phosphate in the intracellular. polyribonucleotide:phosphate uridylyltransferase (EC 2.7.7.8), encoded by MYO_1830.
- A 3'-phosphopolynucleotide + CTP(3-) ⇌ diphosphate(3-) + A 3'-phosphopolynucleotide in the intracellular. CTP:RNA cytidylyltransferase (DNA-directed) (EC 2.7.7.48, 2.7.7.6), encoded by MYO_117090 or MYO_118890 or MYO_17560 or MYO_17950 or MYO_17960.
- CDP + A 3'-phosphopolynucleotide ⇌ A 3'-phosphopolynucleotide + phosphate in the intracellular. polyribonucleotide:phosphate cytidylyltransferase (EC 2.7.7.8), encoded by MYO_1830.
- H(+) + diphosphate(3-) + UMP(2-) ⇌ UTP (3-) + H2O in the intracellular. Uridine triphosphate pyrophosphohydrolase (EC 3.1.3.31, 3.1.4.1, 3.6.1.19, 3.6.1.23, 3.6.1.8, 3.6.1.9), encoded by MYO_119800 or MYO_14730.
- H(+) + UDP + ATP ⇌ UTP (3-) + ADP in the intracellular. ATP:UDP phosphotransferase (EC 2.7.4.6), encoded by MYO_120430 or MetaCyc_GJOT_2053_MONOMER.
- 2 H(+) + CTP(3-) + ADP + L-glutamate + phosphate ⇌ UTP (3-) + H2O + ATP + L-glutamine zwitterion in the intracellular. UTP:L-glutamine amido-ligase (ADP-forming) (EC 6.3.4.2), encoded by MYO_117420 or MetaCyc_GJOT_1747_MONOMER.
- H2O + 2 ATP + L-glutamine zwitterion + bicarbonate ⇌ 2 H(+) + carbamoyl phosphate(2-) + 2 ADP + L-glutamate + phosphate in the intracellular. hydrogen-carbonate:L-glutamine amido-ligase (ADP-forming, carbamate-phosphorylating) (EC 6.3.5.5), encoded by MYO_124650 or MYO_130250 or MYO_13380 or MetaCyc_GJOT_339_MONOMER or MetaCyc_GJOT_2482_MONOMER or MetaCyc_GJOT_3045_MONOMER.
- H(+) + N-carbamoyl-L-aspartate(2-) + phosphate ⇌ carbamoyl phosphate(2-) + L-aspartate(1-) in the intracellular. carbamoyl-phosphate:L-aspartate carbamoyltransferase (EC 2.1.3.2), encoded by MYO_116940 or MetaCyc_GJOT_1699_MONOMER.
- H(+) + uridine + GTP ⇌ H(+) + GDP(2-) + UMP(2-) in the intracellular. GTP:uridine 5'-phosphotransferase (EC 2.7.1.48), no gene assigned.
- H(+) + cytidine + GTP ⇌ H(+) + GDP(2-) + CMP in the intracellular. GTP:cytidine 5'-phosphotransferase (EC 2.7.1.-, 2.7.1.48), no gene assigned.
- H(+) + ADP + UMP(2-) ⇌ uridine + ATP in the intracellular. ATP:uridine 5'-phosphotransferase (EC 2.7.1.48), no gene assigned.
- orotate + succinate(2-) ⇌ (S)-dihydroorotate + fumarate(2-) in the intracellular. (S)-dihydroorotate:fumarate oxidoreductase (EC 1.3.98.1), encoded by MYO_128340 or MYO_129510 or MetaCyc_GJOT_2854_MONOMER or MetaCyc_GJOT_2971_MONOMER.
- H2O + (S)-dihydroorotate ⇌ H(+) + N-carbamoyl-L-aspartate(2-) in the intracellular. (S)-dihydroorotate amidohydrolase (EC 3.5.2.3), encoded by MYO_119870 or MYO_13790 or MetaCyc_GJOT_380_MONOMER or MetaCyc_GJOT_1995_MONOMER.
- orotate + a quinol ⇌ a quinone + (S)-dihydroorotate in the intracellular. (S)-dihydroorotate:quinone oxidoreductase (EC 1.3.5.2), encoded by MYO_128340 or MYO_129510.
- H(+) + NADH(2-) + orotate ⇌ (S)-dihydroorotate + NAD(+) in the intracellular. (S)-dihydroorotate:NAD+ oxidoreductase (EC 1.3.1.14, 1.3.3.2, 1.3.99.11), encoded by MYO_128340 or MYO_129510 or MetaCyc_GJOT_2854_MONOMER or MetaCyc_GJOT_2971_MONOMER.
- H2O + (Z)-3-ureidoacrylate + NAD(+) ⇌ NADH(2-) + (Z)-3-ureidoacrylate peracid in the intracellular. R09981, no gene assigned.
- H2O + (Z)-3-ureidoacrylate peracid ⇌ H(+) + (Z)-3-aminoperacrylic acid + carbamate in the intracellular. (Z)-3-ureidoacrylate-peracid amidohydrolase (EC 3.5.1.-, 3.5.1.110), no gene assigned.
- H(+) + CDP + ATP ⇌ CTP(3-) + ADP in the intracellular. ATP:CDP phosphotransferase (EC 2.7.4.3, 2.7.4.6), encoded by MYO_120430 or MetaCyc_GJOT_2053_MONOMER.
- CDP + ADP ⇌ ATP + CMP in the intracellular. ATP:CMP phosphotransferase (EC 2.7.4.14, 2.7.4.25, 2.7.4.3), encoded by MYO_116050 or MetaCyc_GJOT_1610_MONOMER.
- H2O + CMP ⇌ cytidine + phosphate in the intracellular. Cytidine-5'-monophosphate phosphohydrolase (EC 3.1.3.1, 3.1.3.2, 3.1.3.5), encoded by MYO_131580 or MYO_19130.
- H(+) + CMP + ADP ⇌ ATP + cytidine in the intracellular. ATP:cytidine 5'-phosphotransferase (EC 2.7.1.-, 2.7.1.48, 2.7.1.76), no gene assigned.

Subsystem: Pyrimidine metabolism